One subsystem of EMBL GEMs Bacillus indicus DSM 16189, a genome-scale metabolic model of Bacillus indicus DSM 16189: 15 reactions and 2 genes.
The model file names no subsystems; reactions are grouped by the subsystem or pathway that their identifiers have in BiGG, VMH, KEGG or MetaCyc, so a group may be only a fragment of its pathway.

reaction | equation | compartment | EC | gene rule | PMID
Ketogluconate transport via diffusion  extracellular to periplasm | 2-Dehydro-D-gluconate [extracellular space] ⇌ 2-Dehydro-D-gluconate [periplasm] | several | - | - | -
3-methylbutanoic acid transport via diffusion (extracellular to periplasm) | 3-Methylbutanoic acid [extracellular space] ⇌ 3-Methylbutanoic acid [periplasm] | several | - | WP_029565442.1 | -
4-hydroxybenzaldehyde transport via diffusion (extracellular to periplasm) | 4-Hydroxybenzaldehyde [extracellular space] ⇌ 4-Hydroxybenzaldehyde [periplasm] | several | - | WP_029565442.1 | -
Benzaldehyde transport via diffusion (Extra-organism to periplasm) | Benzaldehyde [periplasm] ⇌ Benzaldehyde [extracellular space] | several | - | WP_029565442.1 | -
Benzoate transport via diffusion (extracellular to periplasm) | Benzoate [extracellular space] ⇌ Benzoate [periplasm] | several | - | WP_029565442.1 | -
Guanine transport via diffusion (extracellular to periplasm) | Guanine [extracellular space] ⇌ Guanine [periplasm] | several | - | WP_029565442.1 | -
4-hydroxyphenylacetate transport via diffusion (extracellular to periplasm) | 4-Hydroxyphenylacetate [extracellular space] ⇌ 4-Hydroxyphenylacetate [periplasm] | several | - | WP_029281858.1 | -
KDO(2)-lipid IV A transport via vector (periplasm to extracellular) | KDO(2)-lipid IV(A) [periplasm] → KDO(2)-lipid IV(A) [extracellular space] | several | - | - | -
Octadecanoate transport via facilitated irreversible diffusion (extracellular to periplasm) | Octadecanoate (n-C18:0) [extracellular space] → Octadecanoate (n-C18:0) [periplasm] | several | - | - | -
Octadecenoate (n-C18:1) transport via facilitated irreversible diffusion (extracellular to periplasm) | Octadecenoate (n-C18:1) [extracellular space] → Octadecenoate (n-C18:1) [periplasm] | several | - | - | -
Oxalate:Formate antiporter (extracellular to periplasm) | Oxalate [extracellular space] ⇌ Oxalate [periplasm] | several | - | WP_029565442.1 | -
Protoheme transport irreversible out via diffusion (periplasm to extracellular) | Protoheme [periplasm] → Protoheme [extracellular space] | several | - | - | -
Toluene  outer membrane porin transport | Toluene [extracellular space] ⇌ Toluene [periplasm] | several | - | WP_029565442.1 | -
Tetradecanoate transport via facilitated irreversible diffusion (extracellular to periplasm) | Tetradecanoate (n-C14:0) [extracellular space] → Tetradecanoate (n-C14:0) [periplasm] | several | - | - | -
Uridine transport via diffusion (extracellular to periplasm) | Uridine [extracellular space] ⇌ Uridine [periplasm] | several | - | - | -

Subsystem: Transport, Outer Membrane